One subsystem of AGORA 1.03 Clostridium asparagiforme DSM 15981, a genome-scale metabolic model of Clostridium asparagiforme DSM 15981: 17 reactions and 12 genes.

1. Cytosine Deaminase, EC 3.5.4.1
   cytosine + H2O + H+ → Ammonium + uracil  (cytosol)
   Genes: 518636.5.peg.1332

2. Pyrimidine-Nucleoside Phosphorylase (Uracil), EC 2.4.2.2, 2.4.2.3
   phosphate + Uridine ⇌ alpha-D-Ribose 1-phosphate + uracil  (cytosol)
   Genes: 518636.5.peg.2583 or 518636.5.peg.4618

3. DCMP Deaminase, EC 3.5.4.12
   dCMP + H2O + H+ ⇌ dUMP + Ammonium  (cytosol)
   Genes: 518636.5.peg.5456

4. 5-Nucleotidase (dUMP), EC 3.1.3.5, 3.1.3.89
   dUMP + H2O → Deoxyuridine + phosphate  (cytosol)
   Genes: 518636.5.peg.141

5. Dihydropyrimidinase (5, 6-Dihydrouracil), EC 3.5.2.2
   5,6-dihydrouracil + H2O → N-carbamoyl-beta-alaninate + H+  (cytosol)
   Genes: 518636.5.peg.5035 or 518636.5.peg.5575

6. B-Ureidopropionase, EC 3.5.1.6
   N-carbamoyl-beta-alaninate + H2O + 2 H+ → beta-alanine + CO2 + Ammonium  (cytosol)
   Genes: 518636.5.peg.4634 and 518636.5.peg.4635

7. Dihydropyrimidinase (Dihydrothymine), EC 3.5.2.2
   5,6-dihydrothymine + H2O → 3-Ureidoisobutyrate + H+  (cytosol)
   Genes: 518636.5.peg.5035 or 518636.5.peg.5575

8. Beta-Ureidopropionase (D-3-Amino-Isobutanoate Forming)
   3-Ureidoisobutyrate + H2O + 2 H+ → D-3-Amino-isobutanoate + CO2 + Ammonium  (cytosol)
   Genes: 518636.5.peg.4634 and 518636.5.peg.4635

9. DUTP Diphosphatase, EC 3.6.1.-, 3.6.1.23, 3.6.1.9
   dUTP + H2O → dUMP + H+ + Diphosphate  (cytosol)
   Genes: 518636.5.peg.1423

10. 5-Methylcytosine aminohydrolase
   5-Methylcytosine + H2O + H+ → Ammonium + Thymine  (cytosol)
   Genes: 518636.5.peg.1332

11. 5-Nucleotidase (dCMP), EC 3.1.3.5, 3.1.3.89
   dCMP + H2O → Deoxycytidine + phosphate  (cytosol)
   Genes: 518636.5.peg.141

12. Deoxycytidine Deaminase, EC 3.5.4.5
   Deoxycytidine + H2O + H+ → Deoxyuridine + Ammonium  (cytosol)
   Genes: 518636.5.peg.2584

13. 5-Nucleotidase (CMP), EC 3.1.3.5, 3.1.3.91
   CMP + H2O → Cytidine + phosphate  (cytosol)
   Genes: 518636.5.peg.141

14. Cytidine Deaminase, EC 3.5.4.5
   Cytidine + H2O + H+ → Ammonium + Uridine  (cytosol)
   Genes: 518636.5.peg.2584

15. 5-Nucleotidase (dTMP), EC 3.1.3.35, 3.1.3.5, 3.1.3.89
   dTMP + H2O → phosphate + Thymidine  (cytosol)
   Genes: 518636.5.peg.141

16. P1,P4-Bis(5-nucleosyl)-tetraphosphate nucleotidohydrolase
   H2O + P1,P4-Bis(5-uridyl) tetraphosphate; UppppU ⇌ 2 H+ + UMP + UTP  (cytosol)
   Genes: 518636.5.peg.5621

17. 5-Nucleotidase (UMP), EC 3.1.3.5
   H2O + UMP → phosphate + Uridine  (cytosol)
   Genes: 518636.5.peg.141

Genes: 518636.5.peg.4634, 518636.5.peg.4635, 518636.5.peg.1332, 518636.5.peg.2584, 518636.5.peg.5456, 518636.5.peg.5035, 518636.5.peg.5575, 518636.5.peg.1423, 518636.5.peg.141, 518636.5.peg.2583, 518636.5.peg.4618, 518636.5.peg.5621

Subsystem: Pyrimidine catabolism